Butanoate metabolism in Acinetobacter baumannii strain 470.1738
Subsystem of iCN718 strain model 470.1738, a genome-scale metabolic model of Acinetobacter baumannii strain 470.1738. It holds 15 reactions and 42 genes.

- Butanal C4H8O + H+ + NADH ⇌ 1-Butanol + NAD+ in the cytosol. Butanol synthase (EC 1.1.1, 1.1.1.-), encoded by ABAYE0043 or ABAYE0109 or ABAYE0479 or ABAYE1356 or ABAYE2589 or ABAYE2607 or ABAYE2613 or ABAYE2618 or ABAYE2845 or ABAYE3187 or ABAYE3378.
- 4-Aminobutanal + H2O + NAD+ → 4-Aminobutanoate + 2 H+ + NADH in the cytosol. Aminobutyraldehyde dehydrogenase (EC 1.2.1.-, 1.2.1.19, 1.2.1.3), encoded by ABAYE1028 or ABAYE1460 or ABAYE2333 or ABAYE2837.
- 4-Aminobutanoate + 2-Oxoglutarate ⇌ L-Glutamate + Succinic semialdehyde in the cytosol. 4-aminobutyrate transaminase (EC 2.6.1.19), encoded by ABAYE0209.
- H2O + NAD+ + Succinic semialdehyde → 2 H+ + NADH + Succinate in the cytosol. Succinate-semialdehyde dehydrogenase (NAD) (EC 1.2.1.16, 1.2.1.24), encoded by gabD or gabD or gabD.
- Acetoacetate + Succinyl-CoA ⇌ Acetoacetyl-CoA + Succinate in the cytosol. 3-oxoacid CoA-transferase (Succinyl-CoA: acetoacetate) (EC 2.8.3.5), encoded by ABAYE1913 and ABAYE1914.
- Acetoacetyl-CoA + H+ + NADH ⇌ (S)-3-Hydroxybutanoyl-CoA + NAD+ in the cytosol. 3-hydroxyacyl-CoA dehydrogenase (acetoacetyl-CoA) (EC 1.1.1.35), encoded by ABAYE1411 or ABAYE2460 or ABAYE3470.
- Acetoacetyl-CoA + H+ + NADPH ⇌ (S)-3-Hydroxybutanoyl-CoA + NADP+ in the cytosol. 3-Hydroxybutanoyl-CoA:NADP+ oxidoreductase (EC 1.1.1.157, 1.1.1.35), encoded by ABAYE2306 or ABAYE2368.
- (S)-3-Hydroxybutanoyl-CoA ⇌ (R)-3-Hydroxybutyryl-CoA in the cytosol. 3 hydroxyacyl CoA dehydratase  3 hydroxybutanoyl CoA, encoded by ABAYE0628 or ABAYE3470.
- H2O + NADP+ + Succinic semialdehyde → 2 H+ + NADPH + Succinate in the cytosol. Succinate-semialdehyde dehydrogenase (NADP) (EC 1.2.1.16, 1.2.1.79), encoded by gabD or gabD or gabD.
- (R)-3-Hydroxybutanoate + NAD+ ⇌ Acetoacetate + H+ + NADH in the cytosol. 3-HYDROXYBUTYRATE-DEHYDROGENASE-RXN (EC 1.1.1.30), encoded by ABAYE1909.
- R R 2 3 Butanediol C4H10O2 + NAD+ ⇌ R Acetoin C4H8O2 + H+ + NADH in the cytosol. R R  butanediol dehydrogenase (EC 1.1.1.4), encoded by ABAYE1943.
- R Acetoin C4H8O2 + NAD+ → Diacetyl C4H6O2 + H+ + NADH in the cytosol. Acetoin dehydrogenase (EC 1.1.1.303), encoded by ABAYE1944.
- R Acetoin C4H8O2 + NADP+ → Diacetyl C4H6O2 + H+ + NADPH in the cytosol. Acetoin dehydrogenase, encoded by ABAYE1944.
- D-Malate + NAD+ → CO2 + NADH + Pyruvate in the cytosol. Malate decarboxylating oxidoreductase (decarboxylating) (EC 1.1.1.83), encoded by ABAYE2964.
- Hydroxymethylglutaryl CoA C27H39N7O20P3S → Acetoacetate + Acetyl-CoA + H+ in the cytosol. HMGL_2, encoded by ABAYE0482 or ABAYE0915 or ABAYE2065 or ABAYE2290 or ABAYE2304 or ABAYE2311 or ABAYE2369 or ABAYE2370 or ABAYE2628 or ABAYE2852 or ABAYE3186 or ABAYE3470 or ABAYE3763 or ABAYE3764.

Genes: ABAYE1411, ABAYE2460, ABAYE3470, ABAYE0043, ABAYE0109, ABAYE0479, ABAYE1356, ABAYE2589, ABAYE2607, ABAYE2613, ABAYE2618, ABAYE2845, ABAYE3187, ABAYE3378, gabD, ABAYE0209, ABAYE1028, ABAYE1460, ABAYE2333, ABAYE2837, ABAYE2306, ABAYE2368, ABAYE1909, ABAYE1943, ABAYE1944, ABAYE2964, ABAYE1913, ABAYE1914, ABAYE0628, ABAYE0482, ABAYE0915, ABAYE2065, ABAYE2290, ABAYE2304, ABAYE2311, ABAYE2369, ABAYE2370, ABAYE2628, ABAYE2852, ABAYE3186, ABAYE3763, ABAYE3764